Pathway: Glycerolipid metabolism - Allobosea sp. F3-2
KEGG pathway bof00561
Organism: Allobosea sp. F3-2 (Prokaryotes > Bacteria > Alphaproteobacteria > Allobosea)
Projected from a reference pathway through KEGG orthologs, so not all of it need apply to this organism.
Class: Metabolism > Lipid metabolism

Reactions:
* 1-Acyl-sn-glycerol 3-phosphate => Phosphatidate. Phosphatidate + CoA <=> 1-Acyl-sn-glycerol 3-phosphate + Acyl-CoA (R02241, EC 2.3.1.51). Catalysed by 1-acyl-sn-glycerol-3-phosphate acyltransferase: FQV39_23775.
* Glycerol => sn-Glycerol 3-phosphate. ATP + Glycerol <=> ADP + sn-Glycerol 3-phosphate (R00847, EC 2.7.1.30). Catalysed by glycerol kinase: glpK (FQV39_04280).
* Acyl phosphate + sn-Glycerol 3-phosphate => 1-Acyl-sn-glycerol 3-phosphate. Acyl phosphate + sn-Glycerol 3-phosphate <=> 1-Acyl-sn-glycerol 3-phosphate + Orthophosphate (R12241, EC 2.3.1.275). Catalysed by acyl phosphate:glycerol-3-phosphate acyltransferase: plsY (FQV39_07645).
* 1,2-Diacyl-sn-glycerol => 1,2-Diacyl-3-alpha-D-glucosyl-sn-glycerol. UDP-glucose + 1,2-Diacyl-sn-glycerol <=> UDP + 1,2-Diacyl-3-alpha-D-glucosyl-sn-glycerol (R10850, EC 2.4.1.337). Catalysed by 1,2-diacylglycerol 3-alpha-glucosyltransferase/glucuronosyltransferase: FQV39_29405.
* Glycerol <=> Glycerone. Glycerol + NAD+ <=> Glycerone + NADH + H+ (R01034, EC 1.1.1.6). Catalysed by glycerol dehydrogenase: FQV39_22045.
* Glycerone => Glycerone phosphate. Phosphoenolpyruvate + Glycerone <=> Pyruvate + Glycerone phosphate (R01012, EC 2.7.1.121). Catalysed by phosphoenolpyruvate---glycerone phosphotransferase subunit DhaK: dhaK (FQV39_09115); phosphoenolpyruvate---glycerone phosphotransferase subunit DhaL: dhaL (FQV39_09140); phosphoenolpyruvate---glycerone phosphotransferase subunit DhaM: dhaM (FQV39_09135).
* D-Glyceraldehyde <=> D-Glycerate. D-Glyceraldehyde + NAD+ + H2O <=> D-Glycerate + NADH + H+ (R01752, EC 1.2.1.3). Catalysed by aldehyde dehydrogenase (NAD+): FQV39_31250, FQV39_23310, FQV39_15105, FQV39_08840, FQV39_15975, FQV39_05435, FQV39_31145.
* D-Glycerate => 2-Phospho-D-glycerate. D-Glycerate + ATP <=> 2-Phospho-D-glycerate + ADP (R08572, EC 2.7.1.165). Catalysed by glycerate 2-kinase: FQV39_22560.
* Acyl-[acyl-carrier protein] => Acyl phosphate. Acyl-[acyl-carrier protein] + Orthophosphate <=> Acyl phosphate + Acyl-carrier protein (R12240, EC 2.3.1.274). Catalysed by phosphate acyltransferase: plsX (FQV39_08430).
